CHOtestFastaAA_SEED_model (natJimenez/eukaryo_methods): fatty acid salvage
Organism: an organism or community that the file does not name
3 reactions and 16 genes.
The model file names no subsystems; reactions are grouped by the subsystem or pathway that their identifiers have in BiGG, VMH, KEGG or MetaCyc, so a group may be only a fragment of its pathway.

1. fatty-acid--CoA ligase (decanoate), peroxisomal, EC 6.2.1.3
   ATP + CoA + Decanoate → PPi + AMP + H+ + Decanoyl-CoA  (stroma_0)
   Genes: EGW13805.1 or EGW01754.1 or EGW06457.1 or EGW13058.1 or EGV91813.1 or EGW04701.1 or EGW02630.1 or EGW01951.1 or EGW14392.1 or EGW04828.1 or EGV94850.1 or EGV92075.1 or EGW02775.1 or EGW05205.1 or EGW05743.1 or EGW07632.1

2. fatty-acid--CoA ligase (decanoate), peroxisomal, EC 6.2.1.3
   ATP + CoA + Decanoate → PPi + AMP + H+ + Decanoyl-CoA  (endoplasmic_Reticulum_0)
   Genes: EGW05743.1 or EGW07632.1 or EGW02775.1 or EGV94850.1 or EGV92075.1 or EGW05205.1 or EGW01951.1 or EGW02630.1 or EGW04828.1 or EGW14392.1 or EGW06457.1 or EGW13805.1 or EGW01754.1 or EGV91813.1 or EGW04701.1 or EGW13058.1

3. fatty-acid--CoA ligase (decanoate), peroxisomal, EC 6.2.1.3
   ATP + CoA + Decanoate → PPi + AMP + H+ + Decanoyl-CoA  (peroxisome_0)
   Genes: EGW13058.1 or EGW04701.1 or EGV91813.1 or EGW01754.1 or EGW13805.1 or EGW06457.1 or EGW14392.1 or EGW04828.1 or EGW02630.1 or EGW01951.1 or EGW05205.1 or EGV92075.1 or EGV94850.1 or EGW02775.1 or EGW07632.1 or EGW05743.1